mbry_add_from_modelseed_3_2 (xinlia/BuildGEM): Pyrimidine metabolism
Organism: Methylocystis bryophila
36 reactions.
The model file names no subsystems; reactions are grouped by the subsystem or pathway that their identifiers have in BiGG, VMH, KEGG or MetaCyc, so a group may be only a fragment of its pathway.

reaction | equation | compartment | EC | gene rule | PMID
rxn00414_c0: hydrogen-carbonate:L-glutamine amido-ligase (ADP-forming, carbamate-phosphorylating) | H2O + 2 ATP + L-Glutamine + H2CO3 => 2 ADP + Phosphate + L-Glutamate + 2 H+ + Carbamoylphosphate | cytosol | 6.3.5.5 | - | -
rxn01018_c0: Carbamoyl-phosphate:L-aspartate carbamoyltransferase | L-Aspartate + Carbamoylphosphate => N-Carbamoyl-L-aspartate + Phosphate + H+ | cytosol | 2.1.3.2 | - | -
rxn01465_c0: (S)-Dihydroorotate amidohydrolase | S-Dihydroorotate + H2O <=> H+ + N-Carbamoyl-L-aspartate | cytosol | 3.5.2.3 | - | -
rxn01362_c0: Orotidine-5'-phosphate:diphosphate phospho-alpha-D-ribosyl-transferase | Orotidylic acid + PPi + H+ <=> Orotate + PRPP | cytosol | 2.4.2.10 | - | -
rxn14299_c0: (S)-dihydroorotate:quinone oxidoreductase | Chinone + S-Dihydroorotate <=> Quinol + Orotate | cytosol | 1.3.5.2 | - | -
rxn00117_c0: ATP:UDP phosphotransferase | ATP + UDP <=> ADP + UTP | cytosol | 2.7.4.6 | - | -
rxn00410_c0: UTP:ammonia ligase(ADP-forming) | ATP + NH3 + UTP => CTP + ADP + Phosphate + 2 H+ | cytosol | 6.3.4.2 | - | -
rxn00409_c0: ATP:CDP phosphotransferase | CDP + ATP <=> ADP + CTP | cytosol | 2.7.4.6 | - | -
rxn00367_c0: CTP diphosphohydrolase (diphosphate-forming) | H2O + CTP => PPi + CMP + 2 H+ | cytosol | 3.6.1.-, 3.6.1.65, 3.6.1.8 | - | -
rxn00463_c0: Uridine triphosphate pyrophosphohydrolase | H2O + UTP => PPi + 2 H+ + UMP | cytosol | 3.6.1.19, 3.6.1.8 | - | -
rxn00119_c0: ATP:UMP phosphotransferase | UMP + ATP + H+ <=> ADP + UDP | cytosol | 2.7.4.14, 2.7.4.22, 2.7.4.4 | - | -
rxn00708_c0: Uridine 5'-monophosphate phosphohydrolase | H2O + UMP => Uridine + Phosphate | cytosol | 3.1.3.5 | - | -
rxn00412_c0: UTP:L-glutamine amido-ligase (ADP-forming) | H2O + ATP + L-Glutamine + UTP => ADP + Phosphate + L-Glutamate + CTP + 2 H+ | cytosol | 6.3.4.2 | - | -
rxn00363_c0: Cytidine-5'-monophosphate phosphohydrolase | CMP + H2O => Cytidine + Phosphate | cytosol | 3.1.3.5, 3.1.3.91 | - | -
rxn01218_c0: 2'-Deoxycytidine 5'-monophosphate phosphohydrolase | dCMP + H2O => Deoxycytidine + Phosphate | cytosol | 3.1.3.-, 3.1.3.5 | - | -
rxn00710_c0: orotidine-5'-phosphate carboxy-lyase (UMP-forming) | H+ + Orotidylic acid => CO2 + UMP | cytosol | 4.1.1.23 | - | -
rxn02522_c0: 2',3'-Cyclic UMP 3'-nucleotidohydrolase | 2',3'-Cyclic UMP + H2O => H+ + 3'-UMP | cytosol | 3.1.4.16 | - | -
rxn01367_c0: Uridine 3'-monophosphate phosphohydrolase | 3'-UMP + H2O => Phosphate + Uridine | cytosol | 3.1.3.6 | - | -
rxn02762_c0: 2',3'-Cyclic CMP 3'-nucleotidohydrolase | 2',3'-Cyclic CMP + H2O => H+ + 3'-CMP | cytosol | 3.1.4.16 | - | -
rxn01704_c0: Cytidine 3'-phosphate phosphohydrolase | 3'-CMP + H2O => Phosphate + Cytidine | cytosol | 3.1.3.6 | - | -
rxn00107_c0: ATP:2'-deoxy-5-hydroxymethylcytidine-5'-diphosphate phosphotransferase | 2'-Deoxy-5-hydroxymethylcytidine-5'-diphosphate + ATP => 2'-Deoxy-5-hydroxymethylcytidine-5'-triphosphate + ADP | cytosol | 2.7.4.6 | - | -
rxn16149_c0: 3-hydroxypropionate:NADP+ oxidoreductase | Hydracrylic acid + NADP => 3-Oxopropanoate + NADPH + H+ | cytosol | 1.1.1.-, 1.1.1.298 | - | -
rxn01219_c0: ATP:dCMP phosphotransferase | ATP + H+ + dCMP <=> ADP + dCDP | cytosol | 2.7.4.14, 2.7.4.25 | - | -
rxn06076_c0: 2'-Deoxycytidine diphosphate:oxidized-thioredoxin 2'-oxidoreductase | dCDP + H2O + trdox => CDP + trdrd | cytosol | 1.17.4.1 | - | -
rxn00364_c0: ATP:CMP phosphotransferase | ATP + CMP + H+ <=> ADP + CDP | cytosol | 2.7.4.14, 2.7.4.25 | - | -
rxn01673_c0: ATP:dCDP phosphotransferase | ATP + dCDP <=> dCTP + ADP | cytosol | 2.7.4.6 | - | -
rxn01672_c0: dCTP aminohydrolase | H2O + H+ + dCTP => dUTP + NH3 | cytosol | 3.5.4.13 | - | -
rxn01678_c0: ATP:dUDP phosphotransferase | ATP + dUDP <=> ADP + dUTP | cytosol | 2.7.4.6 | - | -
rxn01519_c0: dUTP nucleotidohydrolase | H2O + dUTP => PPi + 2 H+ + dUMP | cytosol | 3.6.1.19, 3.6.1.23 | - | -
rxn01517_c0: ATP:dUMP phosphotransferase | dUMP + ATP + H+ => ADP + dUDP | cytosol | 2.7.4.4, 2.7.4.9 | - | -
rxn06075_c0: 2'-Deoxyuridine 5'-diphosphate:oxidized-thioredoxin 2'-oxidoreductase | dUDP + H2O + trdox => UDP + trdrd | cytosol | 1.17.4.1 | - | -
rxn01520_c0: 5,10-Methylenetetrahydrofolate:dUMP C-methyltransferase | 5-10-Methylenetetrahydrofolate + dUMP => dTMP + Dihydrofolate | cytosol | 2.1.1.45 | - | -
rxn01513_c0: ATP:dTMP phosphotransferase | ATP + H+ + dTMP => ADP + dTDP | cytosol | 2.7.4.12, 2.7.4.13, 2.7.4.9 | - | -
rxn01512_c0: ATP:dTDP phosphotransferase | dTDP + ATP <=> TTP + ADP | cytosol | 2.7.4.6 | - | -
rxn01145_c0: Thymidylate 5'-phosphohydrolase | H2O + dTMP => Thymidine + Phosphate | cytosol | 3.1.3.35, 3.1.3.5 | - | -
rxn01521_c0: 2'-Deoxyuridine 5'-monophosphate phosphohydrolase | H2O + dUMP => Deoxyuridine + Phosphate | cytosol | 3.1.3.5 | - | -